Alanine, aspartate and glutamate metabolism in Hoylesella enoeca
Subsystem of 76123.5 (emmamglass/ProbioticsAndWomensHealth), a genome-scale metabolic model of Hoylesella enoeca. It holds 10 reactions and 12 genes.
The model file names no subsystems; reactions are grouped by the subsystem or pathway that their identifiers have in BiGG, VMH, KEGG or MetaCyc, so a group may be only a fragment of its pathway.
Identifiers like peo:AS203_12020 are KEGG genes, often of other species, which seem to stand in for this genome's matching genes.

reaction | equation | compartment | EC | gene rule | PMID
rxn24177_c: 2-Oxosuccinamate amidohydrolase | 2-Oxosuccinamate + H2O <-> NH3 + Oxaloacetate | cytosol | 3.5.1.-, 3.5.1.3 | peo:AS203_12020 | -
rxn30355_c: 2-oxoglutarate-glutamate aminotransferase | L-Aspartate + 2-Oxoglutarate <-> L-Glutamate + Oxaloacetate | cytosol | 2.6.1.1 | peo:AS203_04045 | -
rxn19836_c: Glutamate-Ammonia Ligase | ATP + NH3 + L-Glutamate -> ADP + Phosphate + L-Glutamine + H+ | cytosol | 6.3.1.2 | peo:AS203_02015 | -
rxn27889_c: GOGAT | NADP + 2 L-Glutamate <-> NADPH + 2-Oxoglutarate + L-Glutamine + H+ | cytosol | 1.4.1.13 | peo:AS203_06555 | -
rxn27887_c: Glutamate Dehydrogenase 2 | H2O + NADP + L-Glutamate <-> NADPH + NH3 + 2-Oxoglutarate + H+ | cytosol | 1.4.1.3, 1.4.1.4 | peo:AS203_06555 or mbj:KQ51_01037 or peo:AS203_01390 | -
rxn31885_c: 2-Oxoglutaramate amidohydrolase | 2-Oxoglutaramate + H2O <-> NH3 + 2-Oxoglutarate | cytosol | 3.5.1.-, 3.5.1.111, 3.5.1.3 | peo:AS203_12020 | -
rxn30680_c: GLUN | H2O + L-Glutamine -> NH3 + L-Glutamate | cytosol | 3.5.1.2, 3.5.1.38, 6.3.5.4 | peo:AS203_04415 or peo:AS203_04420 or haxi:HAALTHF_04080n | -
rxn32371_c: Glucosamine--Fructose-6-Phosphate Aminotransferase (Isomerizing) | L-Glutamine + D-fructose-6-phosphate <-> L-Glutamate + D-Glucosamine phosphate | cytosol | 2.6.1.16 | peo:AS203_10360 | -
rxn30618_c: ASNN | L-Asparagine + H2O -> NH3 + L-Aspartate | cytosol | 3.5.1.1, 3.5.1.38 | peo:AS203_06165 | -
rxn00347_c: L-Aspartate ammonia-lyase | L-Aspartate <-> NH3 + Fumarate | cytosol | 3.5.1.38, 4.3.1.1 | peo:AS203_09655 | -

Genes: peo:AS203_02015, peo:AS203_04045, peo:AS203_06555, mbj:KQ51_01037, peo:AS203_01390, peo:AS203_04415, peo:AS203_04420, haxi:HAALTHF_04080n, peo:AS203_12020, peo:AS203_06165, peo:AS203_10360, peo:AS203_09655